m9-EX_pyr_e5.0-EX_ura_e6.67Context_Model (extrevaro/e-merlin), a genome-scale metabolic model of Escherichia coli str. K-12 substr. MG1655: subsystems with one or two reactions
The model file names no subsystems; reactions are grouped by the subsystem or pathway that their identifiers have in BiGG, VMH, KEGG or MetaCyc, so a group may be only a fragment of its pathway.

Benzoate degradation
1. 3-oxoadipyl-CoA thiolase, EC 2.3.1.16, 2.3.1.174
   CoA + 3-Oxoadipyl-CoA → Acetyl-CoA + Succinyl-CoA  (cytosol)
   Genes: paaJ [b1397]

Glutamate metabolism
1. Glutamine synthetase, EC 6.3.1.2
   ATP C10H12N5O13P3 + L-Glutamate + Ammonium → ADP C10H12N5O10P2 + L-Glutamine + H+ + Phosphate  (cytosol)
   Genes: puuA [b1297] or glnA [b3870]
2. Glutamate dehydrogenase (NADP), EC 1.4.1.13, 1.4.1.3, 1.4.1.4
   L-Glutamate + H2O + NADP+ ⇌ 2-Oxoglutarate + H+ + NADPH + Ammonium  (cytosol)
   Genes: gdhA [b1761]

Glyoxylate Metabolism
1. Glycerate kinase, EC 2.7.1.31
   ATP C10H12N5O13P3 + (R)-Glycerate → 3-Phospho-D-glycerate + ADP C10H12N5O10P2 + H+  (cytosol)
   Genes: glxK [b0514]

Butanoate metabolism
1. HCO3 equilibration reaction, EC 4.2.1.1
   CO2 + H2O ⇌ H+ + Bicarbonate  (cytosol)
   Genes: can [b0126] or cynT [b0339]

Anaplerotic Reactions
1. Malic enzyme (NADP), EC 1.1.1.40
   L-Malate + NADP+ → CO2 + NADPH + Pyruvate  (cytosol)
   Genes: maeB [b2463]
2. Phosphoenolpyruvate carboxykinase, EC 4.1.1.49
   ATP C10H12N5O13P3 + Oxaloacetate → ADP C10H12N5O10P2 + CO2 + Phosphoenolpyruvate  (cytosol)
   Genes: pck [b3403]